L-isoleucine biosynthesis III in an organism or community that the file does not name
Subsystem of HS (PaulineGHG/aucomana), a genome-scale metabolic model of an organism or community that the file does not name. It holds 5 reactions and 10 genes.

1. 2-aceto-2-hydroxy-butyrate synthase
   H+ + pyruvate + 2-oxobutanoate => (S)-2-aceto-2-hydroxybutanoate + CO2  (cytosol)
   Genes: (CP000802_1_3885) or (CP000802_1_0083) or (CP000802_1_3884) or (CP000802_1_0084) or (CP000802_1_3986) or (CP000802_1_3985)

2. ketol-acid reductoisomerase
   H+ + (S)-2-aceto-2-hydroxybutanoate + NADPH => (R)-2,3-dihydroxy-3-methylpentanoate + NADP+  (cytosol)
   Genes: CP000802_1_3991

3. 2,3-Dihydroxy-3-methylvalerate dehydratase
   (R)-2,3-dihydroxy-3-methylpentanoate => H2O + (3S)-3-methyl-2-oxopentanoate  (cytosol)
   Genes: CP000802_1_3988

4. branched-chain-amino-acid transaminase
   L-isoleucine + 2-oxoglutarate <=> L-glutamate + (3S)-3-methyl-2-oxopentanoate  (cytosol)
   Genes: CP000802_1_3987

5. L-threo-3-Methylaspartate carboxy-aminomethylmutase
   (2S, 3S)-3-methylaspartate <=> L-glutamate  (cytosol)
   Genes: CP000802_1_4255

Genes: CP000802_1_3991, CP000802_1_3885, CP000802_1_0083, CP000802_1_3884, CP000802_1_0084, CP000802_1_3986, CP000802_1_3985, CP000802_1_3987, CP000802_1_3988, CP000802_1_4255